Biosynthesis of cofactors - Acetobacter senegalensis (part 2 of 2)
KEGG pathway asz01240
Organism: Acetobacter senegalensis (Prokaryotes > Bacteria > Alphaproteobacteria > Acetobacter)
Genes are placed on KEGG's reference pathway by orthology. The organism may not use every step.

[De novo pyrimidine biosynthesis, glutamine (+ PRPP) => UMP (module M00051, partly present)]
4) (S)-Dihydroorotate => Orotate. (S)-Dihydroorotate + Fumarate <=> Orotate + Succinate (R01867, EC 1.3.98.1). Catalysed by dihydroorotate dehydrogenase (fumarate): ASN_2514. Alternatively: (S)-Dihydroorotate + Quinone <=> Orotate + Hydroquinone (R01868, EC 1.3.5.2). Catalysed by dihydroorotate dehydrogenase: pyrD (ASN_2271).
5) Orotate + 5-Phospho-alpha-D-ribose 1-diphosphate => Orotidine 5'-phosphate. Orotidine 5'-phosphate + Diphosphate <=> Orotate + 5-Phospho-alpha-D-ribose 1-diphosphate (R01870, EC 2.4.2.10). Catalysed by orotate phosphoribosyltransferase: pyrE (ASN_3802).
6) Orotidine 5'-phosphate => UMP. Orotidine 5'-phosphate <=> UMP + CO2 (R00965, EC 4.1.1.23). Catalysed by orotidine-5'-phosphate decarboxylase: pyrF (ASN_1250).

[Siroheme biosynthesis, glutamyl-tRNA => siroheme (module M00846, partly present)]
1) L-Glutamyl-tRNA(Glu) => (S)-4-Amino-5-oxopentanoate. Reaction R04109. No gene is listed for this step.
2) (S)-4-Amino-5-oxopentanoate => 5-Aminolevulinate. Reaction R02272. No gene is listed for this step.
3) 5-Aminolevulinate => Porphobilinogen. Reaction R00036 (hemB), as in step 4 of module M00121.
4) Porphobilinogen => Hydroxymethylbilane. Reaction R00084 (hemC), as in step 5 of module M00121.
5) Hydroxymethylbilane => Uroporphyrinogen III. Reaction R03165 (hemD), as in step 6 of module M00121.
6) Uroporphyrinogen III => Precorrin 2. Reaction R03194 (cysG), as in step 1 of module M00925.
7) Precorrin 2 => Sirohydrochlorin. Precorrin 2 + NAD+ <=> Sirohydrochlorin + NADH + H+ (R03947, EC 1.3.1.76). Catalysed by uroporphyrin-III C-methyltransferase / precorrin-2 dehydrogenase / sirohydrochlorin ferrochelatase: cysG.
8) Sirohydrochlorin => Siroheme. Siroheme + 2 H+ <=> Fe2+ + Sirohydrochlorin (R02864, EC 4.99.1.4). Catalysed by uroporphyrin-III C-methyltransferase / precorrin-2 dehydrogenase / sirohydrochlorin ferrochelatase: cysG.

[Thiamine biosynthesis, prokaryotes, AIR (+ DXP/glycine) => TMP/TPP (module M00895, partly present)]
1) Sulfur-carrier protein => Adenylyl-[sulfur-carrier protein]. Reaction R07459. No gene is listed for this step.
2) Adenylyl-[sulfur-carrier protein] => Thiocarboxy-[sulfur-carrier protein]. Reaction R07461. No gene is listed for this step.
3) New starting compound: Glycine => Iminoglycine. Glycine + Oxygen <=> Iminoglycine + Hydrogen peroxide (R07463, EC 1.4.3.19). Catalysed by glycine oxidase: thiO (ASN_3763).
4) 1-Deoxy-D-xylulose 5-phosphate + Iminoglycine + Thiocarboxy-[sulfur-carrier protein] => 2-[(2R,5Z)-2-Carboxy-4-methylthiazol-5(2H)-ylidene]ethyl phosphate. 1-Deoxy-D-xylulose 5-phosphate + Iminoglycine + Thiocarboxy-[sulfur-carrier protein] <=> 2-[(2R,5Z)-2-Carboxy-4-methylthiazol-5(2H)-ylidene]ethyl phosphate + Sulfur-carrier protein + 2 H2O (R10247, EC 2.8.1.10). Catalysed by thiazole synthase: thiG (ASN_3761).
5) 2-[(2R,5Z)-2-Carboxy-4-methylthiazol-5(2H)-ylidene]ethyl phosphate => 2-(2-Carboxy-4-methylthiazol-5-yl)ethyl phosphate. Reaction R09977. No gene is listed for this step.
6) New starting compound: Aminoimidazole ribotide => 4-Amino-2-methyl-5-(phosphooxymethyl)pyrimidine. Aminoimidazole ribotide + S-Adenosyl-L-methionine <=> 4-Amino-2-methyl-5-(phosphooxymethyl)pyrimidine + 5'-Deoxyadenosine + L-Methionine + Formate + CO (R03472, EC 4.1.99.17). Catalysed by phosphomethylpyrimidine synthase: thiC (ASN_1246).
7) 4-Amino-2-methyl-5-(phosphooxymethyl)pyrimidine => 4-Amino-5-hydroxymethyl-2-methylpyrimidine diphosphate. ATP + 4-Amino-2-methyl-5-(phosphooxymethyl)pyrimidine <=> ADP + 4-Amino-5-hydroxymethyl-2-methylpyrimidine diphosphate (R04509, EC 2.7.4.7). Catalysed by hydroxymethylpyrimidine/phosphomethylpyrimidine kinase: ASN_1708.
8) 4-Amino-5-hydroxymethyl-2-methylpyrimidine diphosphate + 2-(2-Carboxy-4-methylthiazol-5-yl)ethyl phosphate => Thiamin monophosphate. 4-Amino-5-hydroxymethyl-2-methylpyrimidine diphosphate + 2-(2-Carboxy-4-methylthiazol-5-yl)ethyl phosphate <=> Thiamin monophosphate + Diphosphate + CO2 (R10712, EC 2.5.1.3). Catalysed by thiamine-phosphate pyrophosphorylase: thiE (ASN_2280), thiE (ASN_3760).
9) Thiamin monophosphate => Thiamin diphosphate. ATP + Thiamin monophosphate <=> ADP + Thiamin diphosphate (R00617, EC 2.7.4.16). Catalysed by thiamine-monophosphate kinase: thiL (ASN_3600).

[Ubiquinone biosynthesis, prokaryotes, chorismate (+ polyprenyl-PP) => ubiquinol (module M00117, partly present)]
1) Chorismate <=> 4-Hydroxybenzoate. Reaction R01302. No gene is listed for this step.
2) 4-Hydroxybenzoate + all-trans-Polyprenyl diphosphate => 4-Hydroxy-3-polyprenylbenzoate. all-trans-Polyprenyl diphosphate + 4-Hydroxybenzoate <=> 4-Hydroxy-3-polyprenylbenzoate + Diphosphate (R05000, EC 2.5.1.39). Catalysed by 4-hydroxybenzoate polyprenyltransferase: ubiA (ASN_2998).
3) 4-Hydroxy-3-polyprenylbenzoate => 2-Polyprenylphenol. Reaction R04985. No gene is listed for this step.
4) 2-Polyprenylphenol => 2-Polyprenyl-6-hydroxyphenol. Reaction R08768. No gene is listed for this step.
5) 2-Polyprenyl-6-hydroxyphenol => 2-Polyprenyl-6-methoxyphenol. 2-Polyprenyl-6-hydroxyphenol + S-Adenosyl-L-methionine <=> 2-Polyprenyl-6-methoxyphenol + S-Adenosyl-L-homocysteine (R08769, EC 2.1.1.222). Catalysed by 2-polyprenyl-6-hydroxyphenyl methylase / 3-demethylubiquinone-9 3-methyltransferase: ubiG (ASN_3733).
6) 2-Polyprenyl-6-methoxyphenol => 2-Methoxy-6-all-trans-polyprenyl-1,4-benzoquinol. 2-Polyprenyl-6-methoxyphenol + Oxygen <=> 2-Methoxy-6-all-trans-polyprenyl-1,4-benzoquinol + H2O (R12658, EC 1.14.13.-). Catalysed by 2-octaprenyl-6-methoxyphenol hydroxylase: ubiH (ASN_465).
7) 2-Methoxy-6-all-trans-polyprenyl-1,4-benzoquinol => 5-Methoxy-2-methyl-3-(all-trans-polyprenyl)benzene-1,4-diol. S-Adenosyl-L-methionine + 2-Methoxy-6-all-trans-polyprenyl-1,4-benzoquinol <=> S-Adenosyl-L-homocysteine + 5-Methoxy-2-methyl-3-(all-trans-polyprenyl)benzene-1,4-diol (R09737, EC 2.1.1.201). Catalysed by demethylmenaquinone methyltransferase / 2-methoxy-6-polyprenyl-1,4-benzoquinol methylase: ubiE (ASN_3613).
8) 5-Methoxy-2-methyl-3-(all-trans-polyprenyl)benzene-1,4-diol => 3-Demethylubiquinol. Reaction R12067. No gene is listed for this step.
9) 3-Demethylubiquinol => Ubiquinol. S-Adenosyl-L-methionine + 3-Demethylubiquinol <=> S-Adenosyl-L-homocysteine + Ubiquinol (R12657, EC 2.1.1.64). Catalysed by 2-polyprenyl-6-hydroxyphenyl methylase / 3-demethylubiquinone-9 3-methyltransferase: ubiG.

[Pyridoxal phosphate biosynthesis, erythrose-4P => pyridoxal-P (module M00124, partly present)]
1) D-Erythrose 4-phosphate <=> 4-Phospho-D-erythronate. Reaction R01825. No gene is listed for this step.
2) 4-Phospho-D-erythronate <=> 2-Oxo-3-hydroxy-4-phosphobutanoate. Reaction R04210. No gene is listed for this step.
3) 2-Oxo-3-hydroxy-4-phosphobutanoate <=> O-Phospho-4-hydroxy-L-threonine. O-Phospho-4-hydroxy-L-threonine + 2-Oxoglutarate <=> 2-Oxo-3-hydroxy-4-phosphobutanoate + L-Glutamate (R05085, EC 2.6.1.52). Catalysed by phosphoserine aminotransferase: serC (ASN_1605).
4) O-Phospho-4-hydroxy-L-threonine => 2-Amino-3-oxo-4-phosphonooxybutyrate. O-Phospho-4-hydroxy-L-threonine + NAD+ <=> 2-Amino-3-oxo-4-phosphonooxybutyrate + NADH + H+ (R05681, EC 1.1.1.262). Catalysed by 4-hydroxythreonine-4-phosphate dehydrogenase: pdxA (ASN_1255).
5) 2-Amino-3-oxo-4-phosphonooxybutyrate => 3-Amino-2-oxopropyl phosphate. 2-Amino-3-oxo-4-phosphonooxybutyrate <=> 3-Amino-2-oxopropyl phosphate + CO2 (R07406, EC 1.1.1.262). Catalysed by 4-hydroxythreonine-4-phosphate dehydrogenase: pdxA.
6) 3-Amino-2-oxopropyl phosphate => Pyridoxine phosphate. 3-Amino-2-oxopropyl phosphate + 1-Deoxy-D-xylulose 5-phosphate <=> Pyridoxine phosphate + Orthophosphate + 2 H2O (R05838, EC 2.6.99.2). Catalysed by pyridoxine 5-phosphate synthase: pdxJ (ASN_1256).
7) Pyridoxine phosphate => Pyridoxal phosphate. Pyridoxine phosphate + Oxygen <=> Hydrogen peroxide + Pyridoxal phosphate (R00278, EC 1.4.3.5). Catalysed by pyridoxamine 5'-phosphate oxidase: pdxH (ASN_3709).

[NAD biosynthesis, aspartate => quinolinate => NAD (module M00115, partly present)]
1) L-Aspartate => Iminoaspartate. Reaction R00481 or R07410 or R07407. No gene is listed for this step.
2) Iminoaspartate => Quinolinate. Quinolinate + 2 H2O + Orthophosphate <=> Iminoaspartate + Glycerone phosphate (R04292, EC 2.5.1.72). Catalysed by quinolinate synthase: nadA (ASN_1519).
3) Quinolinate => Nicotinate D-ribonucleotide. Nicotinate D-ribonucleotide + Diphosphate + CO2 <=> Quinolinate + 5-Phospho-alpha-D-ribose 1-diphosphate (R03348, EC 2.4.2.19). Catalysed by nicotinate-nucleotide pyrophosphorylase (carboxylating): nadC (ASN_1518).
4) Nicotinate D-ribonucleotide => Deamino-NAD+. ATP + Nicotinate D-ribonucleotide <=> Diphosphate + Deamino-NAD+ (R03005, EC 2.7.7.18). Catalysed by nicotinate-nucleotide adenylyltransferase: nadD (ASN_2033).
5) Deamino-NAD+ => NAD+. ATP + Deamino-NAD+ + L-Glutamine + H2O <=> AMP + Diphosphate + NAD+ + L-Glutamate (R00257, EC 6.3.5.1). Catalysed by NAD+ synthase (glutamine-hydrolysing): nadE (ASN_1656).

[Pantothenate biosynthesis, valine/L-aspartate => pantothenate (module M00119, partly present)]
1) L-Valine <=> 3-Methyl-2-oxobutanoic acid. L-Valine + 2-Oxoglutarate <=> 3-Methyl-2-oxobutanoic acid + L-Glutamate (R01214, EC 2.6.1.42). Catalysed by branched-chain amino acid aminotransferase: ilvE (ASN_1058).
2) 3-Methyl-2-oxobutanoic acid => 2-Dehydropantoate. 5,10-Methylenetetrahydrofolate + 3-Methyl-2-oxobutanoic acid + H2O <=> Tetrahydrofolate + 2-Dehydropantoate (R01226, EC 2.1.2.11). Catalysed by 3-methyl-2-oxobutanoate hydroxymethyltransferase: panB (ASN_318).
3) 2-Dehydropantoate => (R)-Pantoate. (R)-Pantoate + NADP+ <=> 2-Dehydropantoate + NADPH + H+ (R02472, EC 1.1.1.169). Catalysed by 2-dehydropantoate 2-reductase: apbA (ASN_1341), apbA (ASN_2968).
4) New starting compound: L-Aspartate => beta-Alanine. Reaction R00489. No gene is listed for this step.
5) (R)-Pantoate + beta-Alanine => Pantothenate. ATP + (R)-Pantoate + beta-Alanine <=> AMP + Diphosphate + Pantothenate (R02473, EC 6.3.2.1). Catalysed by pantoate--beta-alanine ligase: panC (ASN_678).

[C1-unit interconversion, prokaryotes (module M00140, partly present)]
1) Tetrahydrofolate => 5,10-Methylenetetrahydrofolate. 5,10-Methylenetetrahydrofolate + Glycine + H2O <=> Tetrahydrofolate + L-Serine (R00945, EC 2.1.2.1). Catalysed by glycine hydroxymethyltransferase: glyA (ASN_660).
2) 5,10-Methylenetetrahydrofolate <=> 5,10-Methenyltetrahydrofolate. 5,10-Methylenetetrahydrofolate + NADP+ <=> 5,10-Methenyltetrahydrofolate + NADPH (R01220, EC 1.5.1.5). Catalysed by methylenetetrahydrofolate dehydrogenase (NADP+) / methenyltetrahydrofolate cyclohydrolase: folD (ASN_2243).
3) 5,10-Methenyltetrahydrofolate <=> 10-Formyltetrahydrofolate. 5,10-Methenyltetrahydrofolate + H2O <=> 10-Formyltetrahydrofolate + H+ (R01655, EC 3.5.4.9). Catalysed by methylenetetrahydrofolate dehydrogenase (NADP+) / methenyltetrahydrofolate cyclohydrolase: folD.
4) 10-Formyltetrahydrofolate => Tetrahydrofolate. Reaction R00943. No gene is listed for this step.

[Further reactions]
* Cobalt-sirohydrochlorin => Cobalt-factor III. Cobalt-sirohydrochlorin + S-Adenosyl-L-methionine <=> Cobalt-factor III + S-Adenosyl-L-homocysteine (R05808, EC 2.1.1.151). Catalysed by precorrin-2/cobalt-factor-2 C20-methyltransferase: cobI.
* Cobalt-factor III => Cobalt-precorrin 4. S-Adenosyl-L-methionine + Cobalt-factor III + Reduced acceptor <=> S-Adenosyl-L-homocysteine + Cobalt-precorrin 4 + Acceptor (R11580, EC 2.1.1.272). Catalysed by precorrin-3B C17-methyltransferase / cobalt-factor III methyltransferase: cobJ.
* Cobalt-precorrin 4 => Cobalt-precorrin 5A. Cobalt-precorrin 4 + S-Adenosyl-L-methionine <=> Cobalt-precorrin 5A + S-Adenosyl-L-homocysteine (R05810, EC 2.1.1.271). Catalysed by precorrin-4/cobalt-precorrin-4 C11-methyltransferase: cobM.
* Cobalt-dihydro-precorrin 6 => Cobalt-precorrin 7. Cobalt-dihydro-precorrin 6 + S-Adenosyl-L-methionine <=> Cobalt-precorrin 7 + S-Adenosyl-L-homocysteine + CO2 (R07774, EC 2.1.1.196). Catalysed by precorrin-6B C5,15-methyltransferase / cobalt-precorrin-6B C5,C15-methyltransferase: cobL.
* Cobalt-precorrin 7 => Cobalt-precorrin 8. Cobalt-precorrin 7 + S-Adenosyl-L-methionine <=> Cobalt-precorrin 8 + S-Adenosyl-L-homocysteine (R07775, EC 2.1.1.289). Catalysed by precorrin-6B C5,15-methyltransferase / cobalt-precorrin-6B C5,C15-methyltransferase: cobL.
* Cobalt-precorrin 8 <=> Cobyrinate (R05814, EC 5.4.99.60). Catalysed by precorrin-8X/cobalt-precorrin-8 methylmutase: cobH.
* Cobyrinate => Cob(II)yrinate a,c diamide. Cobyrinate + 2 L-Glutamine + 2 ATP + 2 H2O <=> Cob(II)yrinate a,c diamide + 2 L-Glutamate + 2 ADP + 2 Orthophosphate (R05815, EC 6.3.5.11). Catalysed by cobyrinic acid a,c-diamide synthase: cobB.
* Demethylmenaquinol => Menaquinol. Demethylmenaquinol + S-Adenosyl-L-methionine <=> Menaquinol + S-Adenosyl-L-homocysteine (R09736, EC 2.1.1.163). Catalysed by demethylmenaquinone methyltransferase / 2-methoxy-6-polyprenyl-1,4-benzoquinol methylase: ubiE.
* Coproporphyrin III => Fe-coproporphyrin III. Fe-coproporphyrin III + 2 H+ <=> Coproporphyrin III + Fe2+ (R11329, EC 4.99.1.9). Catalysed by protoporphyrin/coproporphyrin ferrochelatase: hemH.
* Glycine => 5-Aminolevulinate. Succinyl-CoA + Glycine <=> 5-Aminolevulinate + CoA + CO2 (R00830, EC 2.3.1.37). Catalysed by 5-aminolevulinate synthase: hemA (ASN_1583).
* 7,8-Dihydroneopterin => 6-(Hydroxymethyl)-7,8-dihydropterin. 7,8-Dihydroneopterin <=> Glycolaldehyde + 6-(Hydroxymethyl)-7,8-dihydropterin (R03504, EC 4.1.2.25). Catalysed by 7,8-dihydroneopterin aldolase/epimerase/oxygenase: folB (ASN_1561).
* 6-(Hydroxymethyl)-7,8-dihydropterin => Dihydropteroate. 6-(Hydroxymethyl)-7,8-dihydropterin + 4-Aminobenzoate <=> Dihydropteroate + H2O (R03066, EC 2.5.1.15). Catalysed by dihydropteroate synthase: folP (ASN_1706).
* 6-Hydroxymethyl-7,8-dihydropterin diphosphate => Dihydropteroate. 6-Hydroxymethyl-7,8-dihydropterin diphosphate + 4-Aminobenzoate <=> Diphosphate + Dihydropteroate (R03067, EC 2.5.1.15). Catalysed by dihydropteroate synthase: folP.
* Dihydropteroate => Dihydrofolate. ATP + Dihydropteroate + L-Glutamate <=> ADP + Orthophosphate + Dihydrofolate (R02237, EC 6.3.2.12, 6.3.2.17). Catalysed by dihydrofolate synthase / folylpolyglutamate synthase: folC (ASN_1717).
* D-Glucose 1-phosphate => UDP-glucose. UTP + D-Glucose 1-phosphate <=> Diphosphate + UDP-glucose (R00289, EC 2.7.7.9). Catalysed by UTP--glucose-1-phosphate uridylyltransferase: galU (ASN_3743).
* UDP-glucose => UDP-glucuronate. UDP-glucose + H2O + 2 NAD+ <=> UDP-glucuronate + 2 NADH + 2 H+ (R00286, EC 1.1.1.22). Catalysed by UDPglucose 6-dehydrogenase: ugd (ASN_2919).
* L-Gulonate => L-Gulono-1,4-lactone. L-Gulono-1,4-lactone + H2O <=> L-Gulonate (R02933, EC 3.1.1.17). Catalysed by gluconolactonase: ASN_2801.
* 3-Aminopropanal => beta-Alanine. 3-Aminopropanal + NAD+ + H2O <=> beta-Alanine + NADH + H+ (R00904, EC 1.2.1.3). Catalysed by aldehyde dehydrogenase (NAD+): ASN_2160.
* 8-Amino-7-(carboxyamino)nonanoate => Dethiobiotin. 8-Amino-7-(carboxyamino)nonanoate + ATP <=> Dethiobiotin + ADP + Orthophosphate (R12934, EC 6.3.3.3). Catalysed by dethiobiotin synthetase: ASN_3773.
* 7,8-Dihydroneopterin 3'-triphosphate => 7,8-Dihydroneopterin. 7,8-Dihydroneopterin 3'-triphosphate + 3 H2O <=> 7,8-Dihydroneopterin + 3 Orthophosphate (R04620, EC 3.1.3.1). Catalysed by alkaline phosphatase D: phoD (ASN_550).
* Chorismate => 4-Amino-4-deoxychorismate. Chorismate + L-Glutamine <=> 4-Amino-4-deoxychorismate + L-Glutamate (R01716, EC 2.6.1.85). Catalysed by para-aminobenzoate synthetase component I: pabB (ASN_673).
* Phylloquinone => Phylloquinol. Phylloquinone + NADH + H+ <=> Phylloquinol + NAD+ (R03816, EC 1.6.5.2). Catalysed by NAD(P)H dehydrogenase (quinone): ASN_518; NAD(P)H dehydrogenase (quinone): ASN_2564.
* Heme => Heme O. Heme + H2O + trans,trans-Farnesyl diphosphate <=> Heme O + Diphosphate (R07411, EC 2.5.1.141). Catalysed by heme o synthase: ctaB (ASN_3044).
* Heme O => Heme A. Heme O + H2O + 2 Acceptor <=> Heme A + 2 Reduced acceptor (R07412, EC 1.17.99.9). Catalysed by heme a synthase: ctaA (ASN_1525).
* GTP => 7,8-Dihydroneopterin 3'-triphosphate. GTP + H2O <=> 7,8-Dihydroneopterin 3'-triphosphate + Formate (R00424, EC 3.5.4.16). Catalysed by GTP cyclohydrolase IA: folE (ASN_486).
* 7,8-Dihydroneopterin 3'-triphosphate => 6-Pyruvoyltetrahydropterin. 7,8-Dihydroneopterin 3'-triphosphate <=> 6-Pyruvoyltetrahydropterin + Triphosphate (R04286, EC 4.2.3.12). Catalysed by 6-pyruvoyltetrahydropterin/6-carboxytetrahydropterin synthase: ASN_3702.
* 4-Methyl-5-(2-phosphooxyethyl)thiazole + 4-Amino-5-hydroxymethyl-2-methylpyrimidine diphosphate => Thiamin monophosphate. 4-Amino-5-hydroxymethyl-2-methylpyrimidine diphosphate + 4-Methyl-5-(2-phosphooxyethyl)thiazole <=> Diphosphate + Thiamin monophosphate (R03223, EC 2.5.1.3). Catalysed by thiamine-phosphate pyrophosphorylase: thiE.
* Menaquinone => Menaquinol. Menaquinone + H+ + NADH <=> Menaquinol + NAD+ (R02964, EC 1.6.5.2). Catalysed by NAD(P)H dehydrogenase (quinone): ASN_518; NAD(P)H dehydrogenase (quinone): ASN_2564.
* NAD+ => NADP+. ATP + NAD+ <=> ADP + NADP+ (R00104, EC 2.7.1.23). Catalysed by NAD+ kinase: ppnK (ASN_713).
* Tetrahydrofolate <=> THF-L-glutamate. ATP + Tetrahydrofolate + L-Glutamate <=> ADP + Orthophosphate + THF-L-glutamate (R00942, EC 6.3.2.17). Catalysed by dihydrofolate synthase / folylpolyglutamate synthase: folC.
* UDP-glucuronate <=> UDP-D-galacturonate (R01385, EC 5.1.3.6). Catalysed by UDP-glucuronate 4-epimerase: ASN_2304.
* 4-Amino-5-hydroxymethyl-2-methylpyrimidine => 4-Amino-2-methyl-5-(phosphooxymethyl)pyrimidine. ATP + 4-Amino-5-hydroxymethyl-2-methylpyrimidine <=> ADP + 4-Amino-2-methyl-5-(phosphooxymethyl)pyrimidine (R03471, EC 2.7.1.49). Catalysed by hydroxymethylpyrimidine/phosphomethylpyrimidine kinase: ASN_1708.
* Enzyme N6-(dihydrolipoyl)lysine <=> Enzyme N6-(lipoyl)lysine. Enzyme N6-(dihydrolipoyl)lysine + NAD+ <=> Enzyme N6-(lipoyl)lysine + NADH + H+ (R07618, EC 1.8.1.4). Catalysed by dihydrolipoyl dehydrogenase: pdhD (ASN_3634), sucC (ASN_381).
* L-Methionine => S-Adenosyl-L-methionine. Orthophosphate + Diphosphate + S-Adenosyl-L-methionine <=> ATP + L-Methionine + H2O (R00177, EC 2.5.1.6). Catalysed by S-adenosylmethionine synthetase: metK (ASN_1890).
* Nicotinamide => Nicotinate. Nicotinamide + H2O <=> Nicotinate + Ammonia (R01268, EC 3.5.1.19). Catalysed by nicotinamidase/pyrazinamidase: pncA (ASN_979).
* Nicotinate => Nicotinate D-ribonucleotide. Nicotinate D-ribonucleotide + Diphosphate + ADP + Orthophosphate <=> Nicotinate + 5-Phospho-alpha-D-ribose 1-diphosphate + ATP + H2O + H+ (R01724, EC 6.3.4.21). Catalysed by nicotinate phosphoribosyltransferase: ASN_627.
* Cob(I)alamin => Cobamide coenzyme. ATP + Cob(I)alamin <=> Triphosphate + Cobamide coenzyme (R01492, EC 2.5.1.17). Catalysed by cob(I)alamin adenosyltransferase: ASN_2943; cob(I)alamin adenosyltransferase: btuR.
* L-Cysteine => [Enzyme]-S-sulfanylcysteine. [Enzyme]-cysteine + L-Cysteine <=> [Enzyme]-S-sulfanylcysteine + L-Alanine (R07460, EC 2.8.1.7). Catalysed by cysteine desulfurase: nifS (ASN_1724), iscS (ASN_1725).
* Reduced FMN => Dimethylbenzimidazole. Reduced FMN + Oxygen <=> Dimethylbenzimidazole + D-Erythrose 4-phosphate + H2O (R09083, EC 1.13.11.79). Catalysed by 5,6-dimethylbenzimidazole synthase: ASN_886.
* THF-polyglutamate <=> THF-polyglutamate. ATP + THF-polyglutamate(n) + L-Glutamate <=> ADP + Orthophosphate + THF-polyglutamate(n+1) (R04241, EC 6.3.2.17). Catalysed by dihydrofolate synthase / folylpolyglutamate synthase: folC.

[Other genes on the map]
* folK (ASN_2847): 2-amino-4-hydroxy-6-hydroxymethyldihydropteridinepyrophosphokinase [K00950; EC 2.7.6.3]

[Modules complete in this genome]
* Adenine ribonucleotide biosynthesis, IMP => ADP,ATP (M00049)
* Pyrimidine ribonucleotide biosynthesis, UMP => UDP/UTP,CDP/CTP (M00052)
* Glutathione biosynthesis, glutamate => glutathione (M00118)
* Coenzyme A biosynthesis, pantothenate => CoA (M00120)
* Cobalamin biosynthesis, cobyrinate a,c-diamide => cobalamin (M00122)
* Biotin biosynthesis, pimeloyl-ACP/CoA => biotin (M00123)
* Pimeloyl-ACP biosynthesis, BioC-BioH pathway, malonyl-ACP => pimeloyl-ACP (M00572)
* Lipoic acid biosynthesis, plants and bacteria, octanoyl-ACP => dihydrolipoyl-E2/H (M00881)
* Molybdenum cofactor biosynthesis, GTP => molybdenum cofactor (M00880)
